L-glutamate degradation IX (via 4-aminobutanoate) in an organism or community that the file does not name
Subsystem of protein (wtscott31/megasphaera-mjr8396c-gem), a genome-scale metabolic model of an organism or community that the file does not name. It holds 3 reactions and 2 genes.

reaction | equation | compartment | EC | gene rule | PMID
rxn00194_c0: L-glutamate 1-carboxy-lyase (4-aminobutanoate-forming) | H+ + L-Glutamate -> CO2 + GABA | cytosol | 4.1.1.15 | WP_202961500.1 | -
rxn00346_c0: L-aspartate 1-carboxy-lyase (beta-alanine-forming) | H+ + L-Aspartate -> CO2 + beta-Alanine | cytosol | 4.1.1.15 | WP_202961500.1 | -
rxn01231_c0: 3-Sulfo-L-alanine carboxy-lyase (taurine-forming) | H+ + L-Cysteate -> CO2 + Taurine | cytosol | 4.1.1.15 | WP_038444224.1 or WP_202961500.1 | -

Genes: WP_202961500.1, WP_038444224.1